One subsystem of miBC2022_Adlercreutzia_agrestimuris_DSM109821-draft (thh32/MiMiC2), a genome-scale metabolic model of an organism or community that the file does not name: 8 reactions and 3 genes.

1. Octanoyl-[acyl-carrier protein]:malonyl-[acyl-carrier-protein] C-acyltransferase (decarboxylating), EC 2.3.1.179, 2.3.1.41
   H+ + Octanoyl-ACP + Malonyl-acyl-carrierprotein- -> CO2 + 3-oxodecanoyl-acp + ACP  (cytosol)
   Genes: NODE_1_length_816679_cov_539.332728_246331_247449 or NODE_3_length_287758_cov_510.490171_36394_37629

2. Tetradecanoyl-[acyl-carrier protein]:malonyl-[acyl-carrier-protein] C-acyltransferase (decarboxylating), EC 2.3.1.179, 2.3.1.41
   H+ + Myristoyl-ACP + Malonyl-acyl-carrierprotein- -> CO2 + ACP + 3-oxohexadecanoyl-acp  (cytosol)
   Genes: NODE_1_length_816679_cov_539.332728_246331_247449 or NODE_3_length_287758_cov_510.490171_36394_37629

3. dodecanoyl-[acyl-carrier-protein]:malonyl-[acyl-carrier-protein] C-acyltransferase (decarboxylating), EC 2.3.1.179, 2.3.1.41
   H+ + Dodecanoyl-ACP + Malonyl-acyl-carrierprotein- -> CO2 + ACP + 3-oxotetradecanoyl-acp  (cytosol)
   Genes: NODE_1_length_816679_cov_539.332728_246331_247449 or NODE_3_length_287758_cov_510.490171_36394_37629

4. butyryl-[acyl-carrier protein]:malonyl-[acyl-carrier-protein] C-acyltransferase (decarboxylating), EC 2.3.1.179, 2.3.1.41
   H+ + Butyryl-ACP + Malonyl-acyl-carrierprotein- -> CO2 + ACP + 3-Oxohexanoyl-[acp]  (cytosol)
   Genes: NODE_1_length_816679_cov_539.332728_246331_247449 or NODE_3_length_287758_cov_510.490171_36394_37629

5. Acyl-[acyl-carrier-protein]:malonyl-[acyl-carrier-protein] C-acyltransferase (decarboxylating), EC 2.3.1.179, 2.3.1.41
   H+ + Malonyl-acyl-carrierprotein- + Acetyl-ACP -> CO2 + ACP + Acetoacetyl-ACP  (cytosol)
   Genes: NODE_1_length_816679_cov_539.332728_246331_247449 or NODE_3_length_287758_cov_510.490171_36394_37629

6. Decanoyl-[acyl-carrier protein]:malonyl-[acyl-carrier-protein] C-acyltransferase (decarboxylating), EC 2.3.1.179, 2.3.1.41
   H+ + Decanoyl-ACP + Malonyl-acyl-carrierprotein- -> CO2 + ACP + 3-oxododecanoyl-acp  (cytosol)
   Genes: NODE_1_length_816679_cov_539.332728_246331_247449 or NODE_3_length_287758_cov_510.490171_36394_37629

7. hexanoyl-[acyl-carrier protein]:malonyl-[acyl-carrier-protein] C-acyltransferase (decarboxylating), EC 2.3.1.179, 2.3.1.41
   H+ + Hexanoyl-ACP + Malonyl-acyl-carrierprotein- -> CO2 + ACP + 3-oxooctanoyl-acp  (cytosol)
   Genes: NODE_1_length_816679_cov_539.332728_246331_247449 or NODE_3_length_287758_cov_510.490171_36394_37629

8. Dodecanoyl-[acyl-carrier-protein] hydrolase, EC 3.1.2.21
   H2O + Dodecanoyl-ACP -> H+ + ACP + ddca  (cytosol)
   Genes: NODE_3_length_287758_cov_510.490171_198724_196475

Genes: NODE_1_length_816679_cov_539.332728_246331_247449, NODE_3_length_287758_cov_510.490171_36394_37629, NODE_3_length_287758_cov_510.490171_198724_196475

Subsystem: petroselinate biosynthesis